1127699.140 (emmamglass/ProbioticsAndWomensHealth): Citrate cycle (TCA cycle)
Organism: Hoylesella saccharolytica F0055
5 reactions and 9 genes.
The model file names no subsystems; reactions are grouped by the subsystem or pathway that their identifiers have in BiGG, VMH, KEGG or MetaCyc, so a group may be only a fragment of its pathway.
The model names genes by KEGG entries, such as peo:AS203_11995. These are probably homologs, not this organism's own genes.

1. Succinate Thiokinase, EC 6.2.1.5
   Succinate + ATP + CoA <=> Succinyl-CoA + ADP + Phosphate  (cytosol)
   Genes: peo:AS203_11995 or peo:AS203_11990

2. Complex_II, EC 1.3.5.1
   Q + Succinate <=> Fumarate + QH2  (cytosol)
   Genes: caba:SBC2_75270 or peo:AS203_11950 or pit:PIN17_A0522 or pro:HMPREF0669_00938

3. Fumarate Hydratase, EC 4.2.1.2
   L-Malate <=> H2O + Fumarate  (cytosol)
   Genes: peo:AS203_06530

4. Malate Dehydrogenase (Nad), EC 1.1.1.299, 1.1.1.37
   L-Malate + NAD <=> NADH + Oxaloacetate + H+  (cytosol)
   Genes: toh:BCB71_04030

5. Pyruvic Carboxylase, EC 6.4.1.1
   ATP + Pyruvate + H2CO3 => ADP + Phosphate + Oxaloacetate + H+  (cytosol)
   Genes: poc:NCTC13071_00919